One subsystem of AGORA2 Acinetobacter pittii CIP 70 29, a genome-scale metabolic model of Acinetobacter pittii CIP 70 29, version 2.01: 24 reactions and 39 genes.

1. 3-deoxy-D-arabino-heptulosonate 7-phosphate synthetase, EC 4.1.2.15
   D-Erythrose 4-phosphate + Water + Phosphoenolpyruvate → 2-Dehydro-3-deoxy-D-arabino-heptonate 7-phosphate + hydrogenphosphate  (cytosol)
   Genes: unknown gene and (F928_RS13455 or F928_RS09365) and unknown gene
   MetaNetX MNXR1486

2. 3-dehydroquinate synthase, EC 4.2.3.4
   2-Dehydro-3-deoxy-D-arabino-heptonate 7-phosphate → 3-Dehydroquinate + hydrogenphosphate  (cytosol)
   Genes: WP_005078475.1 or F928_RS17280
   MetaNetX MNXR1594

3. 3-dehydroquinate dehydratase, irreversible, EC 4.2.1.10
   3-Dehydroquinate → 3-Dehydroshikimate + Water  (cytosol)
   Genes: F928_RS09495 or F928_RS08770 or WP_002115614.1
   MetaNetX MNXR55233

4. 3-Dehydroshikimate hydro-lyase, EC 4.2.1.118
   3-Dehydroshikimate → Protocatechuate + Water  (cytosol)
   Genes: WP_005074020.1 or F928_RS09500
   MetaNetX MNXR68718

5. shikimate dehydrogenase, EC 1.1.1.25
   3-Dehydroshikimate + proton + Nicotinamide adenine dinucleotide phosphate - reduced ⇌ Nicotinamide adenine dinucleotide phosphate + Shikimate  (cytosol)
   Genes: F928_RS16885 or WP_005067230.1
   MetaNetX MNXR55917

6. shikimate kinase, EC 2.7.1.71
   ATP + Shikimate → ADP + proton + Shikimate 5-phosphate  (cytosol)
   Genes: 1217672.3.992_1.peg
   MetaNetX MNXR4842

7. 3-phosphoshikimate 1-carboxyvinyltransferase, EC 2.5.1.19
   Phosphoenolpyruvate + Shikimate 5-phosphate ⇌ 5-O-(1-Carboxyvinyl)-3-phosphoshikimate + hydrogenphosphate  (cytosol)
   Genes: 1217672.3.2502_23.peg
   MetaNetX MNXR4464

8. chorismate synthase, EC 4.2.3.5
   5-O-(1-Carboxyvinyl)-3-phosphoshikimate → chorismate + hydrogenphosphate  (cytosol)
   Genes: 1217672.3.192_9.peg
   MetaNetX MNXR1160

9. chorismate mutase, EC 5.4.99.5
   chorismate → Prephenate  (cytosol)
   Genes: 1217672.3.2501_10_13.peg
   MetaNetX MNXR1159

10. L-arogenate:2-oxoglutarate aminotransferase, EC 2.6.1.57
   L-Arogenate + Oxaloacetate ⇌ L-aspartate + Prephenate  (cytosol)
   Genes: 1217672.3.1177_21.peg or 1217672.3.1247_21.peg or 1217672.3.1687_21.peg or 1217672.3.1777_21.peg or 1217672.3.1821_16.peg or 1217672.3.2481_21.peg or 1217672.3.2778_21.peg or 1217672.3.3103_20.peg or 1217672.3.397_21.peg or 1217672.3.433_21.peg or 1217672.3.446_21.peg or 1217672.3.570_21.peg
   MetaNetX MNXR8691

11. prephenate dehydratase, EC 4.2.1.51
   proton + Prephenate → Carbon dioxide + Water + keto-phenylpyruvate  (cytosol)
   Genes: 1217672.3.2501_10_13.peg
   MetaNetX MNXR4404

12. Phenylalanine Transaminase, EC 2.6.1.1, 2.6.1.42, 2.6.1.5, 2.6.1.57, 2.6.1.58, 2.6.1.9
   2-Oxoglutarate + L-phenylalanine ⇌ L-glutamate + keto-phenylpyruvate  (cytosol)
   Genes: 1217672.3.1177_21.peg or 1217672.3.1247_21.peg or 1217672.3.1687_21.peg or 1217672.3.1777_21.peg or 1217672.3.1821_16.peg or 1217672.3.2481_21.peg or 1217672.3.2778_21.peg or 1217672.3.3103_20.peg or 1217672.3.397_21.peg or 1217672.3.433_21.peg or 1217672.3.446_21.peg or 1217672.3.570_21.peg
   Rhea 25155; KEGG R00694; MetaNetX MNXR102631

13. Phenylpyruvate decarboxylase
   proton + keto-phenylpyruvate → Carbon dioxide + phenylacetaldehyde  (cytosol)
   Genes: WP_005073522.1

14. Phenylacetaldehyde:NAD+ Oxidoreductase Phenylalanine Metabolism Styrene Degradation, EC 1.2.1.5
   Water + Nicotinamide adenine dinucleotide + phenylacetaldehyde → 2 proton + Nicotinamide adenine dinucleotide - reduced + phenylacetate  (cytosol)
   Genes: F928_RS09890
   MetaNetX MNXR652

15. Phenylacetate Coenzyme A Ligase, EC 6.2.1.30
   ATP + Coenzyme A + phenylacetate → AMP + phenylacetyl-CoA(4-) + Diphosphate  (cytosol)
   Genes: F928_RS15080
   Rhea 20959; KEGG R02539; MetaNetX MNXR102315

16. predicted multicomponent oxygenase/reductase subunit for phenylacetic acid degradation, EC 1.14.13.149
   Water + O2 + phenylacetyl-CoA(4-) → cis-dihydrodiol derivative of phenylacetyl-CoA  (cytosol)

17. Beta-ketoadipyl-CoA thiolase, EC 2.3.1.16
   Coenzyme A + cis-dihydrodiol derivative of phenylacetyl-CoA + Water → Acetyl-CoA + 3-hydroxyadipyl-CoA  (cytosol)

18. Phenylpyruvate:Oxygen Oxidoreductase (Hydroxylating, Decarboxylating), EC 1.13.11.27
   O2 + keto-phenylpyruvate → 2-Hydroxyphenylacetate + Carbon dioxide  (cytosol)
   Genes: (F928_RS18460 or WP_005078766.1) or (F928_RS18460 or WP_005078766.1)
   Rhea 31110; KEGG R01372; MetaNetX MNXR103126

19. 3,4-dihydroxy-L-phenylalanine:oxygen oxidoreductase (deaminating)
   2 L-dopa ⇌ 2 3-(4-hydroxyphenyl)pyruvate + 2 Ammonium  (cytosol)
   Genes: WP_000850369.1

20. phenylacrylic acid decarboxylase
   trans-4-coumarate + proton ⇌ 4-Vinylphenol + Carbon dioxide  (cytosol)
   Genes: WP_005073522.1

21. L-Phenylalanine Carboxy-Lyase, EC 4.1.1.28, 4.1.1.53
   proton + L-phenylalanine → Carbon dioxide + 2-phenylethanamine  (cytosol)
   Genes: WP_002119237.1 or F928_RS18630
   Rhea 19720; KEGG R00699; MetaNetX MNXR102650

22. L-Phenylalanine ammonia-lyase
   L-phenylalanine ⇌ trans-Cinnamate + Ammonium  (cytosol)
   Genes: F928_RS18400 or WP_005078750.1

23. quinine, NADPH2:oxygen oxidoreductase
   proton + Nicotinamide adenine dinucleotide phosphate - reduced + O2 + Quinine → 3-Hydroxyquinine + Water + Nicotinamide adenine dinucleotide phosphate  (cytosol)
   Genes: WP_000211828.1

24. Quinate:pyrroloquinoline-quinone 5-oxidoreductase, EC 1.1.99.25
   Pyrroloquinoline-quinone + Quinate → 3-Dehydroquinate + Reduced pyrroloquinoline-quinone  (cytosol)
   Genes: F928_RS09510
   MetaNetX MNXR84091

Subsystem: Phenylalanine metabolism